One subsystem of Path2Models BMID000000142801, a genome-scale metabolic model of Klebsiella pneumoniae KCTC 2242: 1 reaction and 2 genes.
The model assigns no subsystems; reactions are grouped by the KEGG pathway of their KEGG reaction, so a group may be only a fragment of its pathway. Arrows are two-way because the pipeline did not curate directions.

1. Protocatechuate:oxygen 3,4-oxidoreductase (decyclizing), EC 1.13.11.3
   2 H(+) + 3-carboxy-cis,cis-muconate(3-) ⇌ 3,4-dihydroxybenzoate + dioxygen  (intracellular)
   Genes: KPN2242_12670 or KPN2242_12675

Subsystem: Polycyclic aromatic hydrocarbon degradation